Propanoate metabolism in Collinsella intestinalis DSM 13280
Subsystem of AGORA 1.03 Collinsella intestinalis DSM 13280, a genome-scale metabolic model of Collinsella intestinalis DSM 13280. It holds 3 reactions and 4 genes.

- 2-Oxobutanoate + Coenzyme A => Formate + Propanoyl-CoA in the cytosol. 2-Oxobutanoate formate lyase (EC 2.3.1, 2.3.1.54), encoded by 521003.7.peg.1416 and 521003.7.peg.1417.
- hydrogenphosphate + Propanoyl-CoA => Coenzyme A + Propanoyl phosphate in the cytosol. Phosphate acetyltransferase (EC 2.3.1.222, 2.3.1.8), encoded by 521003.7.peg.549.
- ADP + Propanoyl phosphate <=> ATP + propionate in the cytosol. Propionate kinase (EC 2.7.2.15), encoded by 521003.7.peg.548.

Genes: 521003.7.peg.1416, 521003.7.peg.1417, 521003.7.peg.548, 521003.7.peg.549